One subsystem of AGORA2 Acinetobacter baumannii AB 909 01 7, a genome-scale metabolic model of Acinetobacter baumannii AB 909 01 7, version 2.01: 14 reactions and 8 genes.

- Glyceraldehyde 3-phosphate + H+ + Pyruvate => CO2 + 1-deoxy-D-xylulose 5-phosphate in the cytosol. 1-deoxy-D-xylulose 5-phosphate synthase (EC 4.1.3.37), encoded by 1221269.3.2828.peg. MetaNetX MNXR55306.
- 1-deoxy-D-xylulose 5-phosphate + H+ + NADPH <=> 2-C-methyl-D-erythritol 4-phosphate + NADP+ in the cytosol. 1-deoxy-D-xylulose reductoisomerase, reversible (EC 1.1.1.267), encoded by B765_RS0103255. MetaNetX MNXR1818.
- 2-C-methyl-D-erythritol 4-phosphate + CTP + H+ => 4-(cytidine 5-diphospho)-2-C-methyl-D-erythritol + Diphosphate in the cytosol. 2-C-methyl-D-erythritol 4-phosphate cytidylyltransferase (EC 2.7.7.60), encoded by B765_RS0110335. MetaNetX MNXR69431.
- 4-(cytidine 5-diphospho)-2-C-methyl-D-erythritol + ATP => 2-phospho-4-(cytidine 5-diphospho)-2-C-methyl-D-erythritol + ADP + H+ in the cytosol. 4-(cytidine 5-diphospho)-2-C-methyl-D-erythritol kinase (EC 2.7.1.148), encoded by B765_RS0113490. MetaNetX MNXR1102.
- 2-phospho-4-(cytidine 5-diphospho)-2-C-methyl-D-erythritol => 2-C-methyl-D-erythritol 2,4-cyclodiphosphate + CMP in the cytosol. 2-C-methyl-D-erythritol 2,4-cyclodiphosphate synthase (EC 4.6.1.12), encoded by B765_RS0103310. MetaNetX MNXR3474.
- 2-C-methyl-D-erythritol 2,4-cyclodiphosphate + NADH => 1-hydroxy-2-methyl-2-(E)-butenyl 4-diphosphate + H2O + NAD+ in the cytosol. 2C-methyl-D-erythritol 2,4 cyclodiphosphate dehydratase (EC 1.17.7.1), encoded by B765_RS0107475. MetaNetX MNXR55700.
- 1-hydroxy-2-methyl-2-(E)-butenyl 4-diphosphate + H+ + NADH => Dimethylallyl diphosphate + H2O + NAD+ in the cytosol. 1-hydroxy-2-methyl-2-(E)-butenyl 4-diphosphate reductase (dmpp) (EC 1.17.1.2), encoded by B765_RS0114195. MetaNetX MNXR68731.
- 1-hydroxy-2-methyl-2-(E)-butenyl 4-diphosphate + H+ + NADPH <=> Dimethylallyl diphosphate + H2O + NADP+ in the cytosol. 4-hydroxy-3-methylbut-2-enyl diphosphate reductase (NADP), reversible (EC 1.17.1.2), encoded by B765_RS0114195. MetaNetX MNXR71767.
- 1-hydroxy-2-methyl-2-(E)-butenyl 4-diphosphate + H+ + NADH => H2O + Isopentenyl diphosphate + NAD+ in the cytosol. 1-hydroxy-2-methyl-2-(E)-butenyl 4-diphosphate reductase (ipdp) (EC 1.17.1.2), encoded by B765_RS0114195. MetaNetX MNXR55660.
- all-trans-Heptaprenyl diphosphate + Isopentenyl diphosphate => all-trans-Octaprenyl diphosphate + Diphosphate in the cytosol. all-trans-Heptaprenyltransferase (EC 2.5.1.90), no gene assigned. MetaNetX MNXR74518.
- all-trans-Hexaprenyl diphosphate + Isopentenyl diphosphate => all-trans-Heptaprenyl diphosphate + Diphosphate in the cytosol. trans-hexaprenyltranstransferase (EC 2.5.1.30), no gene assigned. MetaNetX MNXR69238.
- Farnesyl diphosphate + 3 Isopentenyl diphosphate => all-trans-Hexaprenyl diphosphate + 3 Diphosphate in the cytosol. Hexaprenyl-pyrophosphate-synthase (EC 2.5.1.83), no gene assigned. MetaNetX MNXR57406.
- 1-hydroxy-2-methyl-2-(E)-butenyl 4-diphosphate + H+ + NADPH => H2O + Isopentenyl diphosphate + NADP+ in the cytosol. isopentenyl-diphosphateNAD(P)+ oxidoreductase (EC 1.17.1.2), encoded by B765_RS0114195. MetaNetX MNXR57060.
- 4-hydroxybenzoate + all-trans-Nonaprenyl diphosphate; solanesyl diphosphate <=> Nonaprenyl-4-hydroxybenzoate + Diphosphate in the cytosol. solanesyl-diphosphate:4-hydroxybenzoate nonaprenyltransferase, encoded by B765_RS0117755.

Genes: B765_RS0113490, B765_RS0114195, B765_RS0103255, 1221269.3.2828.peg, B765_RS0107475, B765_RS0103310, B765_RS0110335, B765_RS0117755

Subsystem: Terpenoid backbone biosynthesis